One subsystem of Treg_SpecificModel_matlab (HelikarLab/COMO), a genome-scale metabolic model of Homo sapiens: 1582 reactions and 213 genes (part 3 of 12).

- L-Alanine [cytoplasm] + Sodium [extracellular] + L-Serine [extracellular] → L-Alanine [extracellular] + Sodium [cytoplasm] + L-Serine [cytoplasm]. L-alanine/L-serine Na-dependent exchange (Ser-L in), encoded by SLC1A4 or SLC1A5. PMID 14530974. SAB  see Kanai and Hediger 2004 (2003), PMID 14530974
- L-Alanine [extracellular] + L-Cysteine [cytoplasm] + Sodium [extracellular] → L-Alanine [cytoplasm] + L-Cysteine [extracellular] + Sodium [cytoplasm]. L-alanine/L-cysteine Na-dependent exchange (Ala-L in), encoded by SLC1A4 or SLC1A5. PMID 14530974. SAB  see Kanai and Hediger 2004 (2003), PMID 14530974
- L-Alanine [cytoplasm] + Sodium [extracellular] + L-Threonine [extracellular] → L-Alanine [extracellular] + Sodium [cytoplasm] + L-Threonine [cytoplasm]. L-alanine/L-threonine Na-dependent exchange (Thr-L in), encoded by SLC1A4 or SLC1A5. PMID 14530974. SAB  see Kanai and Hediger 2004 (2003), PMID 14530974
- L-Alanine [extracellular] + Sodium [extracellular] + L-Serine [cytoplasm] → L-Alanine [cytoplasm] + Sodium [cytoplasm] + L-Serine [extracellular]. L-alanine/L-serine Na-dependent exchange (Ala-L in), encoded by SLC1A4 or SLC1A5. PMID 14530974. SAB  see Kanai and Hediger 2004 (2003), PMID 14530974
- L-Serine [extracellular] + L-Tyrosine [cytoplasm] ⇌ L-Serine [cytoplasm] + L-Tyrosine [extracellular]. Amino Acid-Polyamine-Organocation (APC) TCDB:2.A.3.8.1, encoded by SLC7A5.
- L-Cysteine [extracellular] + Sodium [extracellular] + L-Serine [cytoplasm] → L-Cysteine [cytoplasm] + Sodium [cytoplasm] + L-Serine [extracellular]. L-serine/L-cysteine Na-dependent exchange (Cys-L in), encoded by SLC1A4 or SLC1A5. PMID 14530974. SAB  see Kanai and Hediger 2004 (2003), PMID 14530974
- L-Cysteine [cytoplasm] + L-Tryptophan [extracellular] ⇌ L-Cysteine [extracellular] + L-Tryptophan [cytoplasm]. Amino Acid-Polyamine-Organocation (APC) TCDB:2.A.3.8.1, encoded by SLC7A5.
- L-Cysteine [extracellular] + Sodium [extracellular] + L-Threonine [cytoplasm] → L-Cysteine [cytoplasm] + Sodium [cytoplasm] + L-Threonine [extracellular]. L-cysteine/L-threonine Na-dependent exchange (Cys-L in), encoded by SLC1A4 or SLC1A5. PMID 14530974. SAB  see Kanai and Hediger 2004 (2003), PMID 14530974
- L-Cysteine [cytoplasm] + Sodium [extracellular] + L-Serine [extracellular] → L-Cysteine [extracellular] + Sodium [cytoplasm] + L-Serine [cytoplasm]. L-serine/L-cysteine Na-dependent exchange (Ser-L in), encoded by SLC1A4 or SLC1A5. PMID 14530974. SAB  see Kanai and Hediger 2004 (2003), PMID 14530974
- Sodium [extracellular] + L-Serine [cytoplasm] + L-Threonine [extracellular] → Sodium [cytoplasm] + L-Serine [extracellular] + L-Threonine [cytoplasm]. L-serine/L-threonine Na-dependent exchange (Thr-L in), encoded by SLC1A4 or SLC1A5. PMID 14530974. SAB  see Kanai and Hediger 2004 (2003), PMID 14530974
- H+ [extracellular] + L-Serine [extracellular] → H+ [cytoplasm] + L-Serine [cytoplasm]. r2471, encoded by SLC36A1.
- Sodium [extracellular] + L-Serine [extracellular] → Sodium [cytoplasm] + L-Serine [cytoplasm]. L-serine via sodium symport, encoded by SLC38A1 or SLC6A14 or SLC38A2 or SLC38A4 or ((SLC6A19) and (CLTRN)) or ((SLC6A19) and (ACE2)).
- Sodium [extracellular] + L-Serine [extracellular] + L-Threonine [cytoplasm] → Sodium [cytoplasm] + L-Serine [cytoplasm] + L-Threonine [extracellular]. L-serine/L-threonine Na-dependent exchange (Ser-L in), encoded by SLC1A4 or SLC1A5. PMID 14530974. SAB  see Kanai and Hediger 2004 (2003), PMID 14530974
- L-Cysteine [cytoplasm] + Sodium [extracellular] + L-Threonine [extracellular] → L-Cysteine [extracellular] + Sodium [cytoplasm] + L-Threonine [cytoplasm]. L-cysteine/L-threonine Na-dependent exchange (Thr-L in), encoded by SLC1A4 or SLC1A5. PMID 14530974. SAB  see Kanai and Hediger 2004 (2003), PMID 14530974
- L-Alanine [extracellular] + Sodium [extracellular] + L-Threonine [cytoplasm] → L-Alanine [cytoplasm] + Sodium [cytoplasm] + L-Threonine [extracellular]. L-alanine/L-threonine Na-dependent exchange (Ala-L in), encoded by SLC1A4 or SLC1A5. PMID 14530974. SAB  see Kanai and Hediger 2004 (2003), PMID 14530974
- L-Alanine [extracellular] + Sodium [extracellular] → L-Alanine [cytoplasm] + Sodium [cytoplasm]. Alanine-Sodium symporter, encoded by SLC38A2 or SLC7A2 or SLC6A14 or SLC7A1 or SLC38A1 or SLC38A4 or SLC7A3 or ((SLC6A19) and (CLTRN)) or ((SLC6A19) and (ACE2)). tv Mendz pg. 201 Reversibility is unclear.
- L-Alanine [extracellular] + L-Arginine [cytoplasm] + H+ [extracellular] → L-Alanine [cytoplasm] + L-Arginine [extracellular] + H+ [cytoplasm]. Transport of Alanine by y+LAT1 or y+LAT2 with co-transporter of h in small intestine and kidney, encoded by ((SLC3A2) and (SLC7A6)) or ((SLC7A7) and (SLC3A2)). PMID 11546643. y+LAT1 and y+LAT2 transporters requires CD98 for sequesterization to the plasma membrane. Acts as an amino acid exchanger, with influx of neutral aminoa acids and efflux of cationic amino acid, requires Na+ for optimal activity. Can also operate with H+ in absence of Na+ (PMID: 11546643).
- L-Arginine [extracellular] ⇌ L-Arginine [cytoplasm]. ARGtD, encoded by SLC7A1 or SLC7A2 or SLC7A3. taken from RBC model
- L-Arginine [cytoplasm] + L-Glutamine [extracellular] + H+ [extracellular] → L-Arginine [extracellular] + L-Glutamine [cytoplasm] + H+ [cytoplasm]. Transport of Glutamine by y+LAT1 or y+LAT2 with co-transporter of h in small intestine and kidney, encoded by ((SLC3A2) and (SLC7A6)) or ((SLC7A7) and (SLC3A2)). PMID 11546643. y+LAT1 and y+LAT2 transporters requires CD98 for sequesterization to the plasma membrane. Acts as an amino acid exchanger, with influx of neutral aminoa acids and efflux of cationic amino acid, requires Na+ for optimal activity. Can also operate with H+ in absence of Na+ (PMID: 11546643).
- L-Arginine [extracellular] + Putrescine [cytoplasm] → L-Arginine [cytoplasm] + Putrescine [extracellular]. Putrescine Export via Putrescine/Arginine Exchanger (EC 3.6.3.44), encoded by (SLC3A2) and (SLC7A7). diamine/arginine exporter in colon cells (demonstrated for putrescine, probable mechanism = putrescine/arginine antiport)
- L-Arginine [cytoplasm] + L-Histidine [extracellular] + Sodium [extracellular] → L-Arginine [extracellular] + L-Histidine [cytoplasm] + Sodium [cytoplasm]. Transport of L-Histidine by y+LAT1 or y+LAT2 transporters in small intestine and kidney, encoded by ((SLC3A2) and (SLC7A6)) or ((SLC7A7) and (SLC3A2)). PMID 11546643. y+LAT1 and y+LAT2 transporters requires CD98 for sequesterization to the plasma membrane. Acts as an amino acid exchanger, with influx of neutral aminoa acids and efflux of cationic amino acid, requires Na+ for optimal activity. Can also operate with H+ in absence of Na+ (PMID: 11546643).
- L-Arginine [cytoplasm] + H+ [extracellular] + L-Histidine [extracellular] → L-Arginine [extracellular] + H+ [cytoplasm] + L-Histidine [cytoplasm]. Transport of Histidine by y+LAT1 or y+LAT2 with co-transporter of h in small intestine and kidney, encoded by ((SLC3A2) and (SLC7A6)) or ((SLC7A7) and (SLC3A2)). PMID 11546643. y+LAT1 and y+LAT2 transporters requires CD98 for sequesterization to the plasma membrane. Acts as an amino acid exchanger, with influx of neutral aminoa acids and efflux of cationic amino acid, requires Na+ for optimal activity. Can also operate with H+ in absence of Na+ (PMID: 11546643).
- L-Arginine [cytoplasm] + H+ [extracellular] + L-Leucine [extracellular] → L-Arginine [extracellular] + H+ [cytoplasm] + L-Leucine [cytoplasm]. Transport of Leucine by y+LAT1 or y+LAT2 with co-transporter of h in small intestine and kidney, encoded by ((SLC3A2) and (SLC7A6)) or ((SLC7A7) and (SLC3A2)). PMID 11546643. y+LAT1 and y+LAT2 transporters requires CD98 for sequesterization to the plasma membrane. Acts as an amino acid exchanger, with influx of neutral aminoa acids and efflux of cationic amino acid, requires Na+ for optimal activity. Can also operate with H+ in absence of Na+ (PMID: 11546643).
- 3-Methylhistidine [extracellular] + L-Leucine [cytoplasm] ⇌ 3-Methylhistidine [cytoplasm] + L-Leucine [extracellular]. Transport of Methyl-Histidine by System L Transport (Lat1), no gene assigned. If these effects were truly competitive then 3-methylhistidine may be transferred across cell membranes by carrier(s) responsible for glutamine, asparagine and histidine transfer (system N) and/or systems L and ASC. If transport is via the glutamine carrier then the interference by leucine (a system L substrate) and cysteine (a typical ASC substrate) could be non-competitive as occurs in the case of the uptake of glutamine itself (Hundal et al. 1987).
- 3-Methylhistidine [cytoplasm] + Sodium [cytoplasm] ⇌ 3-Methylhistidine [extracellular] + Sodium [extracellular]. Transport of Methyl-Histidine by System N Transport, no gene assigned. If these effects were truly competitive then 3-methylhistidine may be transferred across cell membranes by carrier(s) responsible for glutamine, asparagine and histidine transfer (system N) and/or systems L and ASC. If transport is via the glutamine carrier then the interference by leucine (a system L substrate) and cysteine (a typical ASC substrate) could be non-competitive as occurs in the case of the uptake of glutamine itself (Hundal et al. 1987).
- 3-Methylhistidine [extracellular] + L-Phenylalanine [cytoplasm] ⇌ 3-Methylhistidine [cytoplasm] + L-Phenylalanine [extracellular]. Transport of Methyl-Histidine by System L Transport (Lat2), no gene assigned. If these effects were truly competitive then 3-methylhistidine may be transferred across cell membranes by carrier(s) responsible for glutamine, asparagine and histidine transfer (system N) and/or systems L and ASC. If transport is via the glutamine carrier then the interference by leucine (a system L substrate) and cysteine (a typical ASC substrate) could be non-competitive as occurs in the case of the uptake of glutamine itself (Hundal et al. 1987).
- L-Kynurenine [extracellular] + L-Phenylalanine [cytoplasm] ⇌ L-Kynurenine [cytoplasm] + L-Phenylalanine [extracellular]. Transport of L-Kynurenine, encoded by SLC7A8.
- Sodium [extracellular] + L-Phenylalanine [extracellular] → Sodium [cytoplasm] + L-Phenylalanine [cytoplasm]. L-phenylalanine transport in via sodium symport, encoded by ((SLC38A2)) or ((SLC7A3)) or ((SLC6A14)) or ((SLC7A2)) or ((SLC38A1)) or ((SLC7A1)) or ((SLC38A4)) or (((SLC6A19)) and ((CLTRN) or (ACE2))).
- L-Arginine [cytoplasm] + H+ [extracellular] + L-Phenylalanine [extracellular] → L-Arginine [extracellular] + H+ [cytoplasm] + L-Phenylalanine [cytoplasm]. Transport of Phenylalanine by y+LAT1 or y+LAT2 with co-transporter of h in small intestine and kidney, encoded by ((SLC3A2) and (SLC7A6)) or ((SLC7A7) and (SLC3A2)). PMID 11546643. y+LAT1 and y+LAT2 transporters requires CD98 for sequesterization to the plasma membrane. Acts as an amino acid exchanger, with influx of neutral aminoa acids and efflux of cationic amino acid, requires Na+ for optimal activity. Can also operate with H+ in absence of Na+ (PMID: 11546643).
- 3-O-Methyldopa [extracellular] + L-Leucine [cytoplasm] ⇌ 3-O-Methyldopa [cytoplasm] + L-Leucine [extracellular]. Transport of 3-O-Methyldopa, no gene assigned. These results indicated that the transcellular transport of L-alpha-methyldopa (L-alpha-MD) through the polarized Caco-2 cell monolayer was carrier mediated via the large neutral amino acid (LNAA) carrier. The similarities in the characteristics of L-alpha-MD transport exhibited by the Caco-2 model system and other intestinal models in vitro further substantiate the usefulness of this cell culture model for studying the intestinal transport of nutrients and drugs.
- L-Leucine [extracellular] + Sodium [extracellular] → L-Leucine [cytoplasm] + Sodium [cytoplasm]. L-leucine transport in via sodium symport, encoded by SLC38A1 or SLC7A3 or SLC3A2 or SLC7A2 or SLC7A1 or SLC6A14 or SLC38A4 or ((SLC6A19) and (CLTRN)) or ((SLC6A19) and (ACE2)).
- H2O + Leucyl-Glycine ⇌ Glycine + L-Leucine in the cytoplasm. Hydrolysis of leucylglycine (EC 3.4.11.1), no gene assigned. most probable reaction. added during gap filling.
- Glycine [extracellular] + H+ [extracellular] ⇌ Glycine [cytoplasm] + H+ [cytoplasm]. Glycine reversible transport via proton symport, encoded by SLC36A2 or SLC36A1.
- L-Arginine [cytoplasm] + H+ [extracellular] + L-Methionine [extracellular] → L-Arginine [extracellular] + H+ [cytoplasm] + L-Methionine [cytoplasm]. Transport of Methionine by y+LAT1 or y+LAT2 with co-transporter of h in small intestine and kidney, encoded by ((SLC3A2) and (SLC7A6)) or ((SLC7A7) and (SLC3A2)). PMID 11546643. y+LAT1 and y+LAT2 transporters requires CD98 for sequesterization to the plasma membrane. Acts as an amino acid exchanger, with influx of neutral aminoa acids and efflux of cationic amino acid, requires Na+ for optimal activity. Can also operate with H+ in absence of Na+ (PMID: 11546643).
- Putrescine [extracellular] ⇌ Putrescine [cytoplasm]. PTCRTD, no gene assigned. putriscine uptake by the cells via passive diffusion, reported to be more rapid at the basolateral side.
- 12 Hydroxy Arachidonic Acid [cytoplasm] + ATP [cytoplasm] + H2O [cytoplasm] → 12 Hydroxy Arachidonic Acid [extracellular] + ADP [cytoplasm] + H+ [cytoplasm] + Orthophosphate [cytoplasm]. Transport of 12 Hydroxy Arachidonic Acid, Extracellular Space, Active Transport, no gene assigned. Energy required for efflux of long chain fatty acids. We surmised that E. coli already possesses the ability to secrete FFA via native drug efflux pumps or other transport machinery and sought to identify the genes responsible in this study such that they could be overexpressed to allow improved production of FFA.
- (R)-Propane-1,2-Diol [cytoplasm] ⇌ (R)-Propane-1,2-Diol [extracellular]. Assumed Passive Diffusion into Extracellular Space, no gene assigned. no evidence found for specific transporter
- 13-Cis-Retinoate [cytoplasm] ⇌ 13-Cis-Retinoate [extracellular]. Transport of 13-Cis-Retinoate, no gene assigned. No evidence found for such reaction, so diffusion assumed.
- Trimethylenediaminium [cytoplasm] ⇌ Trimethylenediaminium [extracellular]. Facilitated Diffusion Through Uniport Octs Transporters into Extracellular Space, encoded by SLC22A1 or SLC22A2 or SLC22A3. inferred from putrescine (whose strucutre is close to 1,3-diaminopropane) and polyamins transport : carrier-mediated transport for polyamins
- 17Alpha-Hydroxypregnenolone [cytoplasm] + ATP [cytoplasm] + H2O [cytoplasm] → 17Alpha-Hydroxypregnenolone [extracellular] + ADP [cytoplasm] + H+ [cytoplasm] + Orthophosphate [cytoplasm]. Transport of 17Alpha-Hydroxypregnenolone, Extracellular, encoded by ABCB1. Our studies indicate that several sex-steroid hormones are substrates for P-gp-mediated transport and are also able to induce P-gp expression at both the protein and mRNA level in vitro. Stimulation of P-gp ATPase catalytic activity by steroid hormones was also observed, suggesting physical interactions and identifying a need for further investigations to understand the in vivo effects of endogenous and synthetic steroid hormones on the expression and function of P-gp.
- 17Alpha-Hydroxyprogesterone [cytoplasm] + ATP [cytoplasm] + H2O [cytoplasm] → 17Alpha-Hydroxyprogesterone [extracellular] + ADP [cytoplasm] + H+ [cytoplasm] + Orthophosphate [cytoplasm]. Transport of 17Alpha-Hydroxyprogesterone, Extracellular, encoded by ABCB1. Our studies indicate that several sex-steroid hormones are substrates for P-gp-mediated transport and are also able to induce P-gp expression at both the protein and mRNA level in vitro. Stimulation of P-gp ATPase catalytic activity by steroid hormones was also observed, suggesting physical interactions and identifying a need for further investigations to understand the in vivo effects of endogenous and synthetic steroid hormones on the expression and function of P-gp.
- 18 Hydroxy Arachidonic Acid [cytoplasm] + ATP [cytoplasm] + H2O [cytoplasm] → 18 Hydroxy Arachidonic Acid [extracellular] + ADP [cytoplasm] + H+ [cytoplasm] + Orthophosphate [cytoplasm]. Transport of 18 Hydroxy Arachidonic Acid, Extracellular Space, Active Transport, no gene assigned. Energy required for efflux of long chain fatty acids. We surmised that E. coli already possesses the ability to secrete FFA via native drug efflux pumps or other transport machinery and sought to identify the genes responsible in this study such that they could be overexpressed to allow improved production of FFA.
- Calcitriol [extracellular] → Calcitriol [cytoplasm]. Transport As Vitamin D, encoded by SCARB1 or CD36 or NPC1L1. As per 25HVITD2tin, simple diffusion of the free form of c. through the membrane. Uptake through LDL receptor. In addition, SR-BI (SCARB1, GeneID: 949), FAT (CD36, GeneID: 948) and NPC1L1 (NPC1L1, GeneID: 29881) are involved in the intestinal uptake of vitamin D (Reboul et al., 2011).
- 1-Alpha,25-Dihydroxyvitamin D2 [cytoplasm] ⇌ 1-Alpha,25-Dihydroxyvitamin D2 [extracellular]. 1A25HVITD2t, no gene assigned.
- 21-Hydroxypregnenolone [cytoplasm] + ATP [cytoplasm] + H2O [cytoplasm] → 21-Hydroxypregnenolone [extracellular] + ADP [cytoplasm] + H+ [cytoplasm] + Orthophosphate [cytoplasm]. Transport of 21-Hydroxypregnenolone, Active Transport (EC 3.1.1.4), no gene assigned. no evidence for such reaction, similartransport mechanism as cholesterol is assumed.
- 21-Hydroxypregnenolone [cytoplasm] ⇌ 21-Hydroxypregnenolone [extracellular]. Transport of 21-Hydroxypregnenolone, Diffusion, no gene assigned. no evidence for such reaction, similartransport mechanism as cholesterol is assumed.
- 24R,25-Dihyoxyvitamin D2 [cytoplasm] → 24R,25-Dihyoxyvitamin D2 [extracellular]. 24,25-Dihydroxyvitamin D2 transport from cytoplasm, no gene assigned.
- (24R)-24,25-Dihydroxycalciol [cytoplasm] → (24R)-24,25-Dihydroxycalciol [extracellular]. 24,25-Dihydroxyvitamin D3 transport from cytoplasm, no gene assigned.
- 2-Hydroxy-4-Nitrophenolate [extracellular] ⇌ 2-Hydroxy-4-Nitrophenolate [cytoplasm]. Xenobiotic transport, no gene assigned. unknown mechanism, related cyp P450 metabolism reactions NJ. Steriods transported by free diffusion
- 25-Hydroxyvitamin D2 [cytoplasm] → 25-Hydroxyvitamin D2 [extracellular]. 25-hydroxyvitamin D2 transport from cytoplasm, no gene assigned. is found in blood --> subsequently has to be transported but how? based on Vitamins, G.F.M. Ball,2004, Blackwell publishing, 1st ed (book) pg.193 IT
- Calcidiol [cytoplasm] → Calcidiol [extracellular]. 25-hydroxyvitamin D3 transport from cytoplasm, no gene assigned. is found in blood --> subsequently has to be transported but how? based on Vitamins, G.F.M. Ball,2004, Blackwell publishing, 1st ed (book) pg.193 IT. Biochemical
- 2-Hydroxy-3-Methyl-Valerate [cytoplasm] ⇌ 2-Hydroxy-3-Methyl-Valerate [extracellular]. Transport of 2-Hydroxy-3-Methyl-Valerate, no gene assigned. no evidence found for such a transport reactions, diffusion is assumed. Dectected in saliva and urine (HMDB00317).
- 2-Hydroxy-Isovalerate [cytoplasm] ⇌ 2-Hydroxy-Isovalerate [extracellular]. Transport of 2-Hydroxy-Isovalerate, no gene assigned. no evidence found for such a transport reactions, diffusion is assumed. Dectected in blood, csf, urine, feces, saliva and urine (HMDB00407).
- 2-Hydroxy-Glutarate [cytoplasm] → 2-Hydroxy-Glutarate [extracellular]. Transport of 2-Hydroxy-Glutarate, Extracellular, no gene assigned. no evidence found for such reaction, but detected in urine (HMDB59655)
- 2-Hydroxyphenylacetate [cytoplasm] + H+ [cytoplasm] ⇌ 2-Hydroxyphenylacetate [extracellular] + H+ [extracellular]. 2-Hydroxyphenylacetate Proton Symport, Cytosol (EC 3.6.3.44), encoded by SLC16A1. Proton symport by monocarboxylic acid transporter (MCT1). Also known as SLC16A1. (Entrez Gene ID: 6566)
- 2-Methyl-3-Hydroxy-Butyrate [cytoplasm] → 2-Methyl-3-Hydroxy-Butyrate [extracellular]. Transport of 2-Methyl-3-Hydroxy-Butyrate, Extracellular, no gene assigned. no evidence found for such a reaction, difussion is assumed, as detected in urine (HMDB00354).
- 2-Methyl-3-Hydroxy-Valerate [cytoplasm] → 2-Methyl-3-Hydroxy-Valerate [extracellular]. Transport of 2-Methyl-3-Hydroxy-Valerate, no gene assigned. no evidence found for such a reaction, difussion is assumed, as detected in urine (HMDB29166).
- 2-Methylcitrate [cytoplasm] ⇌ 2-Methylcitrate [extracellular]. 2-methylcitrate transport via diffusion, no gene assigned.
- 2-Phospho-D-Glycerate [extracellular] ⇌ 2-Phospho-D-Glycerate [cytoplasm]. Transport of 2-Phospho-D-Glycerate, no gene assigned.
- 3,4-Dihydroxymandelate [cytoplasm] ⇌ 3,4-Dihydroxymandelate [extracellular]. 3, 4-Dihydroxymandelate Transport, Cytosol, encoded by SLC22A8 or SLC22A6. Greater uptake with OAT3 compared to OAT1. Also knnown as OAT3 (SLC22A8) and OAT1 (SLC22A6).
- 3,4-Dihydroxyphenylethyleneglycol [cytoplasm] ⇌ 3,4-Dihydroxyphenylethyleneglycol [extracellular]. 3,4-Dihydroxyphenylethyleneglycol transport (diffusion), no gene assigned.
- 3,4-Dihydroxyphenylethanol [extracellular] ⇌ 3,4-Dihydroxyphenylethanol [cytoplasm]. Transport of 3, 4-Dihydroxyphenylethanol via Passive Diffusion, no gene assigned.
- (3,4-Dihydroxyphenyl)Acetate [cytoplasm] ⇌ (3,4-Dihydroxyphenyl)Acetate [extracellular]. (3, 4-Dihydroxyphenyl)Acetate (Dopac) Transport, Cytosol, encoded by SLC22A8 or SLC22A6. Greater uptake with OAT3 compared to OAT1. Also knnown as OAT3 (SLC22A8) and OAT1 (SLC22A6).
- 3-(4-Hydroxyphenyl)Lactate [cytoplasm] + H+ [cytoplasm] ⇌ 3-(4-Hydroxyphenyl)Lactate [extracellular] + H+ [extracellular]. Transport of 3- (4-Hydroxyphenyl)Lactate, no gene assigned. similar transportmechanism as pyruvate is assumed. No evidence for such reaction
- 3-(4-Hydroxyphenyl)Pyruvate [extracellular] ⇌ 3-(4-Hydroxyphenyl)Pyruvate [cytoplasm]. Transport of 3-(4-hydroxyphenyl)pyruvate, no gene assigned.
- 3,5-Diiodo-L-Tyrosine [cytoplasm] + Sodium [extracellular] ⇌ 3,5-Diiodo-L-Tyrosine [extracellular] + Sodium [cytoplasm]. Transport of 3, 5-Diiodo-L-Tyrosine, no gene assigned. Exogenous free iodotyrosine inhibits iodide transport through the sequential intracellular events. Our findings suggest that iodotyrosine regulates iodide transport through the following sequential intracellular events: TSH-dependent iodotyrosine transport into the thyroid cell
- 3-Hydroxyanthranilate [extracellular] ⇌ 3-Hydroxyanthranilate [cytoplasm]. Transport of 3-Hydroxyanthranilate, no gene assigned.
- 3-Dehydrochenodeoxychollyc acid; 7oxo-3alpha-hydroxy-5beta-cholan-24-oic acid [extracellular] + 2 Sodium [extracellular] → 3-Dehydrochenodeoxychollyc acid; 7oxo-3alpha-hydroxy-5beta-cholan-24-oic acid [cytoplasm] + 2 Sodium [cytoplasm]. 3-Dehydrochenodeoxycholic acid transport via sodium cotransport, encoded by ((SLC10A1)) or ((SLC10A2)). The Na+-taurocholic acid co-transporting polypeptide (NTCP; SLC10A1) is one of the main transporters on the sinusoidal membrane of the hepatocytes. The apical sodium dependent bile acid transporter (ASBT; SLC10A2) is the major transporter on the brush border membrane of  the ileal enterocyte. AH
- 3-Dehydrocholic acid; 3oxo-7alpha,12alpha-Dihydroxy-5beta-cholan-24-oic acid [extracellular] + 2 Sodium [extracellular] → 3-Dehydrocholic acid; 3oxo-7alpha,12alpha-Dihydroxy-5beta-cholan-24-oic acid [cytoplasm] + 2 Sodium [cytoplasm]. 3-Dehydrocholic acid  transport via sodium cotransport, encoded by ((SLC10A1)) or ((SLC10A2)). The Na+-taurocholic acid co-transporting polypeptide (NTCP; SLC10A1) is one of the main transporters on the sinusoidal membrane of the hepatocytes. The apical sodium dependent bile acid transporter (ASBT; SLC10A2) is the major transporter on the brush border membrane of  the ileal enterocyte. AH
- 3-dehydro-Deoxycholate [extracellular] + 2 Sodium [extracellular] → 3-dehydro-Deoxycholate [cytoplasm] + 2 Sodium [cytoplasm]. 3-dehydro-deoxycholic acid transport via sodium cotransport, encoded by ((SLC10A1)) or ((SLC10A2)). The Na+-taurocholic acid co-transporting polypeptide (NTCP; SLC10A1) is one of the main transporters on the sinusoidal membrane of the hepatocytes. The apical sodium dependent bile acid transporter (ASBT; SLC10A2) is the major transporter on the brush border membrane of  the ileal enterocyte. AH
- 3-dehydro-Lithocholate [extracellular] + 2 Sodium [extracellular] → 3-dehydro-Lithocholate [cytoplasm] + 2 Sodium [cytoplasm]. 3-dehydro-lithocholic acid transport via sodium cotransport, encoded by ((SLC10A1)) or ((SLC10A2)). The Na+-taurocholic acid co-transporting polypeptide (NTCP; SLC10A1) is one of the main transporters on the sinusoidal membrane of the hepatocytes. The apical sodium dependent bile acid transporter (ASBT; SLC10A2) is the major transporter on the brush border membrane of  the ileal enterocyte. AH
- 3-Hydroxy-3-Methyl-Glutarate [cytoplasm] → 3-Hydroxy-3-Methyl-Glutarate [extracellular]. Transport of 3-Hydroxy-3-Methyl-Glutarate, no gene assigned. no evidence found for such a reaction, difussion is assumed, as detected in urine and saliva (HMDB00355).
- 3-Hydroxy-Adipate [cytoplasm] → 3-Hydroxy-Adipate [extracellular]. Transport of 3-Hydroxy-Adipate, Extracellular, no gene assigned. no evidence found for such reaction, but detected in blood and urine (HMDB00345)
- 3-Hydroxyisovaleric Acid [cytoplasm] → 3-Hydroxyisovaleric Acid [extracellular]. Transport of 3-Hydroxy-Isovalerate, Extracellular, no gene assigned. no evidence found for such reaction, but detected in blood, urine, feces, and csf (HMDB00754)
- 3-Hydroxy-2-Methylpropanoate [cytoplasm] ⇌ 3-Hydroxy-2-Methylpropanoate [extracellular]. Transport of 3-Hydroxy-2-Methylpropanoate, Diffusion, no gene assigned. no evidence for such reaction,diffusion is assumed.
- 3-(3-Hydroxy-Phenyl)Propionate Hydroxy Derivative Glucuronide [cytoplasm] ⇌ 3-(3-Hydroxy-Phenyl)Propionate Hydroxy Derivative Glucuronide [extracellular]. Transport of 3- (3-Hydroxy-Phenyl)Propionate Hydroxy Derivative Glucuronide into Urine, no gene assigned. Glucuronide and sulphate conjugates of these methyl esters are major urinary
- 3-Hydroxypropionate [cytoplasm] ⇌ 3-Hydroxypropionate [extracellular]. Transpot of 3-Hydroxypropionate, no gene assigned. no evidence for such reaction,diffusion is assumed.
- 3-Iodo-L-Tyrosine [cytoplasm] + Sodium [extracellular] ⇌ 3-Iodo-L-Tyrosine [extracellular] + Sodium [cytoplasm]. Transport of 3-Iodo-L-Tyrosine, no gene assigned. Exogenous free iodotyrosine inhibits iodide transport through the sequential intracellular events. Our findings suggest that iodotyrosine regulates iodide transport through the following sequential intracellular events: TSH-dependent iodotyrosine transport into the thyroid cell
- 3-Methyl-Glutaconate [cytoplasm] → 3-Methyl-Glutaconate [extracellular]. Transport of 3-Methyl-Glutaconate, Extracellular, no gene assigned. no evidence found for such a reaction, difussion is assumed, as detected in urine (HMDB00522).
- 3-Methyl-Glutarate [cytoplasm] → 3-Methyl-Glutarate [extracellular]. Transport of 3-Methyl-Glutarate, no gene assigned. no evidence found for such a reaction, difussion is assumed, as detected in blood and urine (HMDB00752).
- 3-Methylimidazoleacetic Acid [cytoplasm] ⇌ 3-Methylimidazoleacetic Acid [extracellular]. 3MLDA extracellular transport via diffusion, no gene assigned.
- 3-Methyl-2-Oxobutanoate [extracellular] ⇌ 3-Methyl-2-Oxobutanoate [cytoplasm]. Transport of 3-methyl-2-oxobutanoate, no gene assigned.
- 3-Methyl-2-Oxopentanoate [extracellular] ⇌ 3-Methyl-2-Oxopentanoate [cytoplasm]. 3MOPte, no gene assigned.
- 3-Methoxy-4-Hydroxymandelate [cytoplasm] → 3-Methoxy-4-Hydroxymandelate [extracellular]. Transport 3-Methoxy-4-Hydroxymandelate, Extracellular, no gene assigned. Vanillylmandelic acid is instead formed in the liver by oxidation of 3-methoxy-4-hydroxyphenylglycol catalyzed by alcohol and aldehyde dehydrogenases. Compared to intraneuronal deamination, extraneuronal O-methylation of norepinephrine and epinephrine to metanephrines represent minor pathways of metabolism. The single largest source of metanephrines is the adrenal medulla. Similarly, pheochromocytoma tumor cells produce large amounts of metanephrines from catecholamines leaking from stores. Thus, these metabolites are particularly useful for detecting pheochromocytomas. The large contribution 
- 3 3-Methoxytyramine [cytoplasm] + 2 ATP [cytoplasm] + 2 H2O [cytoplasm] → 3 3-Methoxytyramine [extracellular] + 2 ADP [cytoplasm] + 2 H+ [cytoplasm] + 2 Orthophosphate [cytoplasm]. 3-Methoxytyramine secretion via secretory vesicle (ATP driven), no gene assigned. taken from RBC model
- 3-Methoxytyramine [cytoplasm] ⇌ 3-Methoxytyramine [extracellular]. Transport of 3-Methoxytyramine, Diffusion, no gene assigned. no evidence for such reaction,diffusion is assumed.
- 3-Methyl-Thio-Propionate [cytoplasm] → 3-Methyl-Thio-Propionate [extracellular]. Secretion of 3-Methyl-Thio-Propionate, no gene assigned. the evidence indicates that only vline, isoleucine, aspartate, and methionine are catabolized by skeletal muscle to provide carbon precursors for glutamate/glutamine and alanine. Knowledge of methionine metabolism in muscle is rather scanty. However, there is rather strong evidence that methionine is metabolied at least in part by a pathway independent of S-adenosylmethionine. This pathway involves first a transamination catalysed by the branched-chain amino acid amino transferases followed by oxidative decarboxylation by the branched-chain alpha-oxo-acid dehydrogenase. the reaminder of this p
- 3-Hydroxy-Glutarate [cytoplasm] → 3-Hydroxy-Glutarate [extracellular]. Transport of 3-Hydroxy-Glutarate, Extracellular, no gene assigned. no evidence found for such reaction, but detected in urine (HMDB00428)
- 3-Hydroxy-Sebacic Acid [cytoplasm] → 3-Hydroxy-Sebacic Acid [extracellular]. Transport of 3-Hydroxy-Sebacic Acid, Extracellular, no gene assigned. no evidence found for such reaction, but detected in blood and urine (HMDB00350)
- 3-Hydoxy-Suberic Acid [cytoplasm] → 3-Hydoxy-Suberic Acid [extracellular]. Transport of 3-Hydoxy-Suberic Acid, Extracellular, no gene assigned. no evidence found for such reaction, but detected in blood and urine (HMDB00325)
- 3-Phospho-D-Glycerate [extracellular] ⇌ 3-Phospho-D-Glycerate [cytoplasm]. Transport of 3-Phospho-D-Glycerate, no gene assigned.
- 3-Ureidoisobutyrate [cytoplasm] ⇌ 3-Ureidoisobutyrate [extracellular]. Transport of 3-Ureidoisobutyrate, Diffusion, no gene assigned. no evidence for such reaction,diffusion is assumed.
- 4-Acetamidobutanoate [extracellular] ⇌ 4-Acetamidobutanoate [cytoplasm]. Diffusion of 4-Acetamidobutanoate, no gene assigned. no evidence for such reaction, diffusion assumed.
- 4-S-Glutathionyl-5,6-Dihydroxyindoline [cytoplasm] + ATP [cytoplasm] + H2O [cytoplasm] → 4-S-Glutathionyl-5,6-Dihydroxyindoline [extracellular] + ADP [cytoplasm] + H+ [cytoplasm] + Orthophosphate [cytoplasm]. Transport of 4-S-Glutathionyl-5, 6-Dihydroxyindoline, no gene assigned. This is the final product for elimination
- 4-Hydroxybenzoate [cytoplasm] → 4-Hydroxybenzoate [extracellular]. Transport of 4-Hydroxybenzoate, Extracellular Space, no gene assigned. No evidence found for such reaction, so diffusion assumed.
- 4-Hydroxy Debrisoquine [extracellular] ⇌ 4-Hydroxy Debrisoquine [cytoplasm]. Xenobiotic transport, no gene assigned. unknown mechanism, related cyp P450 metabolism reactions NJ
- 4-Methyl-2-Oxopentanoate [extracellular] ⇌ 4-Methyl-2-Oxopentanoate [cytoplasm]. Transport of 4-methyl-2-oxopentanoate, no gene assigned.
- 4-Methylpentanal [cytoplasm] ⇌ 4-Methylpentanal [extracellular]. 4-methylpentanal transport, no gene assigned.
- 4-Hydroxy Tolbutamide [extracellular] ⇌ 4-Hydroxy Tolbutamide [cytoplasm]. Xenobiotic transport, no gene assigned. unknown mechanism, related cyp P450 metabolism reactions NJ
- 4-Nitrophenyl Sulfate [extracellular] ⇌ 4-Nitrophenyl Sulfate [cytoplasm]. Xenobiotic transport, no gene assigned. unknown mechanism, related cyp P450 metabolism reactions NJ. Biochemical, Rat
- 4-Nitrophenolate [extracellular] ⇌ 4-Nitrophenolate [cytoplasm]. Xenobiotic transport, no gene assigned. unknown mechanism, related cyp P450 metabolism reactions NJ. Physiological, Rat
- 4-Hydroxy-Butyrate [cytoplasm] → 4-Hydroxy-Butyrate [extracellular]. Transport of 4-Hydroxy-Butyrate, Extracellular, no gene assigned. no evidence found for such reaction, but detected in urine (HMDB00710)
- 4-Pyridoxate [cytoplasm] + ATP [cytoplasm] + H2O [cytoplasm] → 4-Pyridoxate [extracellular] + ADP [cytoplasm] + H+ [cytoplasm] + Orthophosphate [cytoplasm]. 4-Pyridoxal secretion, no gene assigned. IT Reaction correct??? (active transport)
- 4-(Trimethylammonio)Butanoate [cytoplasm] + Sodium [cytoplasm] ⇌ 4-(Trimethylammonio)Butanoate [extracellular] + Sodium [extracellular]. Transport of 4- (Trimethylammonio)Butanoate, Sodium Symport, no gene assigned. no evidence for such reaction, transport mechanism similar to L-carnitine is assumed.
- 4-(Trimethylammonio)Butanoate [cytoplasm] + H+ [cytoplasm] ⇌ 4-(Trimethylammonio)Butanoate [extracellular] + H+ [extracellular]. Transport of 4- (Trimethylammonio)Butanoate, Proton Symport, no gene assigned. no evidence for such reaction, transport mechanism similar to L-carnitine is assumed.
- 5,6-Dihydrothymine [cytoplasm] + Sodium [cytoplasm] ⇌ 5,6-Dihydrothymine [extracellular] + Sodium [extracellular]. Transport of 5, 6-Dihydrothymine, Sodium Symport, no gene assigned. no evidence for such reaction, transport mechanism similar to thymine is assumed.
- 5,6-Dihydrothymine [cytoplasm] ⇌ 5,6-Dihydrothymine [extracellular]. Transport of 5, 6-Dihydrothymine, Diffusion, no gene assigned. no evidence for such reaction,diffusion is assumed.
- 5,6-Dihydrouracil [cytoplasm] + Sodium [cytoplasm] ⇌ 5,6-Dihydrouracil [extracellular] + Sodium [extracellular]. Transport of 5, 6-Dihydrouracil, Sodium Symport, no gene assigned.
- 5,6-Dihydrouracil [cytoplasm] ⇌ 5,6-Dihydrouracil [extracellular]. Transport of 5, 6-Dihydrouracil, Diffusion, no gene assigned.
- 5-Amino-2-Oxopentanoic Acid [cytoplasm] ⇌ 5-Amino-2-Oxopentanoic Acid [extracellular]. Transport of 5-Amino-2-Oxopentanoic Acid, Extracellular, no gene assigned. no evidence found for specific transporter
- 5Alpha-Dihydrotestosterone Glucuronide [cytoplasm] + ATP [cytoplasm] + H2O [cytoplasm] → 5Alpha-Dihydrotestosterone Glucuronide [extracellular] + ADP [cytoplasm] + H+ [cytoplasm] + Orthophosphate [cytoplasm]. Glucuronidated compound transport, encoded by ABCC1. presumed MDR transporter NJ. Physiological
- 5Alpha-Dihydrotestosterone Sulfate [cytoplasm] ⇌ 5Alpha-Dihydrotestosterone Sulfate [extracellular]. Sulfonated testosterone transport, no gene assigned. unknown mechanism - presumed excretion of sulfonated testosterone NJ
- 17Beta-Hydroxy-5Alpha-Androstan-3-One [extracellular] ⇌ 17Beta-Hydroxy-5Alpha-Androstan-3-One [cytoplasm]. 5 alpha dihydrotesterone transport, no gene assigned. PMID 12770731. specific mechanism not known, proton dependence for trans-mit transport has been suggested, however directionality and stoichiometry has not yet been elucidated. see PMID: 12770731 and others NJ
- 5-S-Cysteinyldopamine [cytoplasm] ⇌ 5-S-Cysteinyldopamine [extracellular]. Transport of 5-S-Cysteinyldopamine, no gene assigned.
- 5,8,11,14,17-Eicosapentenoic Acid [cytoplasm] + ATP [cytoplasm] + H2O [cytoplasm] → 5,8,11,14,17-Eicosapentenoic Acid [extracellular] + ADP [cytoplasm] + H+ [cytoplasm] + Orthophosphate [cytoplasm]. Transport of 5, 8, 11, 14, 17-Eicosapentenoic Acid, Extracellular Space, no gene assigned. ABC transport for very long chain fatty acids

Subsystem: Transport, extracellular